Glycolysis / Gluconeogenesis in Listeria monocytogenes SLCC2372
Subsystem of Path2Models BMID000000142581, a genome-scale metabolic model of Listeria monocytogenes SLCC2372. It holds 40 reactions and 57 genes.
The model assigns no subsystems; reactions are grouped by the KEGG pathway of their KEGG reaction, so a group may be only a fragment of its pathway. Arrows are two-way because the pipeline did not curate directions.

reaction | equation | compartment | EC | gene rule | PMID
D-fructose-1,6-bisphosphate D-glyceraldehyde-3-phosphate-lyase (glycerone-phosphate-forming) | D-fructofuranose 1,6-bisphosphate(4-) <-> D-glyceraldehyde 3-phosphate + glycerone phosphate | intracellular | 4.1.2.13 | LMOSLCC2372_0361 or LMOSLCC2372_2201 or LMOSLCC2372_2202 or LMOSLCC2372_2620 | -
D-glyceraldehyde-3-phosphate:NAD+ oxidoreductase (phosphorylating) | H(+) + NADH(2-) + 3-phosphonato-D-glyceroyl phosphate(4-) <-> D-glyceraldehyde 3-phosphate + NAD(+) + phosphate | intracellular | 1.2.1.12, 1.2.1.13, 1.2.1.59 | LMOSLCC2372_2521 | -
D-glyceraldehyde-3-phosphate aldose-ketose-isomerase | glycerone phosphate <-> D-glyceraldehyde 3-phosphate | intracellular | 5.3.1.1 | LMOSLCC2372_0347 or LMOSLCC2372_2519 | -
D-glyceraldehyde-3-phosphate:NADP+ oxidoreductase (phosphorylating) | H(+) + 3-phosphonato-D-glyceroyl phosphate(4-) + NADPH <-> NADP(+) + D-glyceraldehyde 3-phosphate + phosphate | intracellular | 1.2.1.13, 1.2.1.59 | LMOSLCC2372_2521 | -
Ethanol:NADP+ oxidoreductase | H(+) + NADPH + acetaldehyde <-> ethanol + NADP(+) | intracellular | 1.1.1.1, 1.1.1.184, 1.1.1.191, 1.1.1.2, 1.1.1.21, 1.1.1.215, 1.1.1.263, 1.1.1.265, 1.1.1.283, 1.1.1.71, 1.1.1.72, 1.1.1.79, 1.1.1.91 | LMOSLCC2372_1699 | -
ethanol:NAD+ oxidoreductase | H(+) + NADH(2-) + acetaldehyde <-> ethanol + NAD(+) | intracellular | 1.1.1.1, 1.1.1.6, 1.1.1.71, 1.1.1.78 | LMOSLCC2372_1699 | -
ethanol:cytochrome c oxidoreductase | 2 H(+) + 2 ferrocytochrome c + acetaldehyde <-> 2 ferricytochrome c + ethanol | intracellular | 1.1.2.8 | LMOSLCC2372_1699 | -
ethanol:cytochrome c oxidoreductase | 2 H(+) + 2 a reduced cytochrome cL + acetaldehyde <-> ethanol + 2 Cytochrome cL | intracellular | 1.1.2.7 | LMOSLCC2372_1699 | -
(S)-Lactate:NAD+ oxidoreductase | H(+) + NADH(2-) + pyruvate <-> (S)-lactate + NAD(+) | intracellular | 1.1.1.27 | LMOSLCC2372_0211 or LMOSLCC2372_1596 or LMOSLCC2372_1732 | -
enzyme N6-(dihydrolipoyl)lysine:NAD+ oxidoreductase | H(+) + NADH(2-) + Enzyme N6-(lipoyl)lysine <-> dihydrolipoylprotein + NAD(+) | intracellular | 1.8.1.4 | LMOSLCC2372_1069 or LMOSLCC2372_1432 or LMOSLCC2372_1433 or LMOSLCC2372_1434 or LMOSLCC2372_1435 or LMOSLCC2372_1066 or LMOSLCC2372_1067 or LMOSLCC2372_1068 | -
acetyl-CoA:enzyme N6-(dihydrolipoyl)lysine S-acetyltransferase | dihydrolipoylprotein + acetyl-CoA(4-) <-> CoA + [Dihydrolipoyllysine-residue acetyltransferase] S-acetyldihydrolipoyllysine | intracellular | 2.3.1.12 | LMOSLCC2372_1068 or LMOSLCC2372_1066 or LMOSLCC2372_1067 or LMOSLCC2372_1069 or LMOSLCC2372_1432 | -
R03270 | H(+) + [Dihydrolipoyllysine-residue acetyltransferase] S-acetyldihydrolipoyllysine + Thiamine diphosphate <-> 2-Hydroxyethyl-ThPP + Enzyme N6-(lipoyl)lysine | intracellular | 1.2.4.1 | LMOSLCC2372_1066 or LMOSLCC2372_1067 or LMOSLCC2372_1068 or LMOSLCC2372_1069 or LMOSLCC2372_1432 | -
pyruvate:thiamin diphosphate acetaldehydetransferase (decarboxylating) | H(+) + H(+) + pyruvate + Thiamine diphosphate <-> CO(2) + 2-Hydroxyethyl-ThPP | intracellular | 1.2.4.1, 2.2.1.6, 4.1.1.1 | LMOSLCC2372_1066 or LMOSLCC2372_1067 or LMOSLCC2372_2050 or LMOSLCC2372_2051 or LMOSLCC2372_2073 or LMOSLCC2372_1068 or LMOSLCC2372_1069 or LMOSLCC2372_1432 | -
pyruvate:ferredoxin 2-oxidoreductase (CoA-acetylating) | H(+) + CO(2) + reduced ferredoxin + acetyl-CoA(4-) <-> CoA + oxidized ferredoxin + pyruvate | intracellular | 1.2.7.-, 1.2.7.1 | LMOSLCC2372_1066 or LMOSLCC2372_1067 or LMOSLCC2372_1068 or LMOSLCC2372_1069 or LMOSLCC2372_1432 or LMOSLCC2372_1467 or LMOSLCC2372_1983 or LMOSLCC2372_0839 | -
ATP:pyruvate 2-O-phosphotransferase | pyruvate + ATP <-> H(+) + ADP + phosphoenolpyruvate | intracellular | 2.7.1.40 | LMOSLCC2372_1633 or LMOSLCC2372_1995 or LMOSLCC2372_0414 | -
2-phospho-D-glycerate hydro-lyase (phosphoenolpyruvate-forming) | H2O + phosphoenolpyruvate <-> 2-phospho-D-glycerate | intracellular | 4.2.1.11 | LMOSLCC2372_2517 | -
2-Phospho-D-glycerate 2,3-phosphomutase | 3-phospho-D-glycerate <-> 2-phospho-D-glycerate | intracellular | 5.4.2.1, 5.4.2.4 | LMOSLCC2372_0269 or LMOSLCC2372_0526 or LMOSLCC2372_0565 or LMOSLCC2372_0566 or LMOSLCC2372_0920 or LMOSLCC2372_1302 or LMOSLCC2372_2273 or LMOSLCC2372_2518 | -
ATP:D-fructose-6-phosphate 1-phosphotransferase | H(+) + D-fructofuranose 1,6-bisphosphate(4-) + ADP <-> ATP + beta-D-fructofuranose 6-phosphate(2-) | intracellular | 2.7.1.11 | LMOSLCC2372_1634 or LMOSLCC2372_0840 | -
D-Fructose-1,6-bisphosphate 1-phosphohydrolase | H2O + D-fructofuranose 1,6-bisphosphate(4-) <-> beta-D-fructofuranose 6-phosphate(2-) + phosphate | intracellular | 3.1.3.11 | LMOSLCC2372_0840 or LMOSLCC2372_1634 | -
alpha-D-Glucose 6-phosphate ketol-isomerase | beta-D-fructofuranose 6-phosphate(2-) <-> alpha-D-glucose 6-phosphate(2-) | intracellular | 5.3.1.9 | LMOSLCC2372_2430 | -
Protein-N(pai)-phosphohistidine:sugar N(pai)-phosphotransferase | 2 H(+) + alpha-D-glucose 6-phosphate(2-) + Protein histidine <-> D-glucopyranose + Protein N(pi)-phospho-L-histidine | intracellular | 2.7.1.69 | LMOSLCC2372_1031 | -
Protein-N(pai)-phosphohistidine:sugar N(pai)-phosphotransferase | 2 H(+) + arbutin 6-phosphate + Protein histidine <-> hydroquinone O-beta-D-glucopyranoside + Protein N(pi)-phospho-L-histidine | intracellular | 2.7.1.69 | LMOSLCC2372_1031 | -
Protein-N(pai)-phosphohistidine:sugar N(pai)-phosphotransferase | 2 H(+) + salicin-6-phosphate + Protein histidine <-> salicin + Protein N(pi)-phospho-L-histidine | intracellular | 2.7.1.69 | LMOSLCC2372_1031 | -
alpha-D-Glucose 1-phosphate 1,6-phosphomutase | alpha-D-glucose 6-phosphate(2-) <-> alpha-D-glucose 1-phosphate(2-) | intracellular | 5.4.2.10, 5.4.2.2, 5.4.2.5, 5.4.2.6, 5.4.2.8 | LMOSLCC2372_2537 | -
alpha-D-Glucose 6-phosphate ketol-isomerase | alpha-D-glucose 6-phosphate(2-) <-> beta-D-glucose 6-phosphate(2-) | intracellular | 5.1.3.15, 5.3.1.9 | LMOSLCC2372_2430 | -
D-glucose-6-phosphate aldose-ketose-isomerase | beta-D-fructofuranose 6-phosphate(2-) <-> beta-D-glucose 6-phosphate(2-) | intracellular | 5.3.1.9 | LMOSLCC2372_2430 | -
ATP:beta-D-glucose 6-phosphotransferase | H(+) + beta-D-glucose 6-phosphate(2-) + ADP <-> beta-D-glucose + ATP | intracellular | 2.7.1.1, 2.7.1.2 | LMOSLCC2372_1400 | -
D-glucose 1-epimerase | beta-D-glucose <-> alpha-D-glucose | intracellular | 5.1.3.3 | LMOSLCC2372_2538 | -
ATP:alpha-D-glucose 6-phosphotransferase | H(+) + alpha-D-glucose 6-phosphate(2-) + ADP <-> ATP + alpha-D-glucose | intracellular | 2.7.1.1, 2.7.1.2 | LMOSLCC2372_1400 | -
alpha-D-Glucose 6-phosphate phosphohydrolase | H2O + alpha-D-glucose 6-phosphate(2-) <-> phosphate + alpha-D-glucose | intracellular | 3.1.3.9 | LMOSLCC2372_1400 | -
Polyphosphate:D-glucose 6-phosphotransferase | an oligophosphate + alpha-D-glucose <-> an oligophosphate + alpha-D-glucose 6-phosphate(2-) | intracellular | 2.7.1.63 | LMOSLCC2372_1400 | -
Polyphosphate:D-glucose 6-phosphotransferase | beta-D-glucose + an oligophosphate <-> an oligophosphate + beta-D-glucose 6-phosphate(2-) | intracellular | 2.7.1.63 | LMOSLCC2372_1400 | -
Arbutin 6-phosphate glucohydrolase | H2O + arbutin 6-phosphate <-> hydroquinone + beta-D-glucose 6-phosphate(2-) | intracellular | 3.2.1.86 | LMOSLCC2372_0018 or LMOSLCC2372_0262 or LMOSLCC2372_0272 or LMOSLCC2372_0321 or LMOSLCC2372_0530 or LMOSLCC2372_0545 or LMOSLCC2372_0583 or LMOSLCC2372_0750 or LMOSLCC2372_0930 or LMOSLCC2372_2840 or LMOSLCC2372_2850 | -
Salicin 6-phosphate glucohydrolase | H2O + salicin-6-phosphate <-> salicyl alcohol + beta-D-glucose 6-phosphate(2-) | intracellular | 3.2.1.86 | LMOSLCC2372_0018 or LMOSLCC2372_0262 or LMOSLCC2372_0272 or LMOSLCC2372_0321 or LMOSLCC2372_0530 or LMOSLCC2372_0545 or LMOSLCC2372_0583 or LMOSLCC2372_0750 or LMOSLCC2372_0930 or LMOSLCC2372_2840 or LMOSLCC2372_2850 | -
ADP:D-glucose 6-phosphotransferase | H(+) + AMP + beta-D-glucose 6-phosphate(2-) <-> beta-D-glucose + ADP | intracellular | 2.7.1.147 | LMOSLCC2372_1400 | -
ADP:D-glucose 6-phosphotransferase | H(+) + AMP + alpha-D-glucose 6-phosphate(2-) <-> ADP + alpha-D-glucose | intracellular | 2.7.1.147 | LMOSLCC2372_1400 | -
ADP:D-fructose-6-phosphate 1-phosphotransferase | H(+) + AMP + D-fructofuranose 1,6-bisphosphate(4-) <-> ADP + beta-D-fructofuranose 6-phosphate(2-) | intracellular | 2.7.1.146 | LMOSLCC2372_0840 or LMOSLCC2372_1634 | -
ATP:3-phospho-D-glycerate 1-phosphotransferase | 3-phosphonato-D-glyceroyl phosphate(4-) + ADP <-> 3-phospho-D-glycerate + ATP | intracellular | 2.7.2.3 | LMOSLCC2372_2520 | -
Acetate:CoA ligase (AMP-forming) | diphosphate(3-) + AMP + acetyl-CoA(4-) <-> CoA + acetate + ATP | intracellular | 6.2.1.1 | LMOSLCC2372_2799 | -
Acetate:CoA ligase (ADP-forming) | CoA + acetate + ATP <-> acetyl-CoA(4-) + ADP + phosphate | intracellular | 6.2.1.13 | LMOSLCC2372_2799 | -

Genes: LMOSLCC2372_0361, LMOSLCC2372_2201, LMOSLCC2372_2202, LMOSLCC2372_2620, LMOSLCC2372_1699, LMOSLCC2372_1066, LMOSLCC2372_1067, LMOSLCC2372_2050, LMOSLCC2372_2051, LMOSLCC2372_2073, LMOSLCC2372_1068, LMOSLCC2372_1069, LMOSLCC2372_1432, LMOSLCC2372_0211, LMOSLCC2372_1596, LMOSLCC2372_1732, LMOSLCC2372_1633, LMOSLCC2372_1995, LMOSLCC2372_0414, LMOSLCC2372_2517, LMOSLCC2372_0269, LMOSLCC2372_0526, LMOSLCC2372_0565, LMOSLCC2372_0566, LMOSLCC2372_0920, LMOSLCC2372_1302, LMOSLCC2372_2273, LMOSLCC2372_2518, LMOSLCC2372_2521, LMOSLCC2372_0347, LMOSLCC2372_2519, LMOSLCC2372_1634, LMOSLCC2372_0840, LMOSLCC2372_1031, LMOSLCC2372_2430, LMOSLCC2372_2537, LMOSLCC2372_1400, LMOSLCC2372_2538, LMOSLCC2372_1433, LMOSLCC2372_1434, LMOSLCC2372_1435, LMOSLCC2372_2520, LMOSLCC2372_0018, LMOSLCC2372_0262, LMOSLCC2372_0272, LMOSLCC2372_0321, LMOSLCC2372_0530, LMOSLCC2372_0545, LMOSLCC2372_0583, LMOSLCC2372_0750, LMOSLCC2372_0930, LMOSLCC2372_2840, LMOSLCC2372_2850, LMOSLCC2372_2799, LMOSLCC2372_1467, LMOSLCC2372_1983, LMOSLCC2372_0839